Pathway: Monobactam biosynthesis - Geobacter sp. SVR
KEGG pathway gev00261
Organism: Geobacter sp. SVR (Prokaryotes > Bacteria > Thermodesulfobacteriota > Geobacter)
Projected from a reference pathway through KEGG orthologs, so not all of it need apply to this organism.
Class: Metabolism > Biosynthesis of other secondary metabolites

Reactions
- L-Aspartate => 4-Phospho-L-aspartate. ATP + L-Aspartate <=> ADP + 4-Phospho-L-aspartate (R00480, EC 2.7.2.4). Catalysed by aspartate kinase: GSVR_28220.
- Sulfate => Adenylyl sulfate. ATP + Sulfate <=> Diphosphate + Adenylyl sulfate (R00529, EC 2.7.7.4). Catalysed by bifunctional enzyme CysN/CysC: GSVR_12260, GSVR_17090; sulfate adenylyltransferase subunit 2: cysD_1 (GSVR_12270), cysD_2 (GSVR_17080).
- Pyruvate + L-Aspartate 4-semialdehyde => (2S,4S)-4-Hydroxy-2,3,4,5-tetrahydrodipicolinate. L-Aspartate 4-semialdehyde + Pyruvate <=> (2S,4S)-4-Hydroxy-2,3,4,5-tetrahydrodipicolinate + H2O (R10147, EC 4.3.3.7). Catalysed by 4-hydroxy-tetrahydrodipicolinate synthase: dapA (GSVR_37560).
- (2S,4S)-4-Hydroxy-2,3,4,5-tetrahydrodipicolinate => 2,3,4,5-Tetrahydrodipicolinate. 2,3,4,5-Tetrahydrodipicolinate + NAD+ + H2O <=> (2S,4S)-4-Hydroxy-2,3,4,5-tetrahydrodipicolinate + NADH + H+ (R04198, EC 1.17.1.8). Catalysed by 4-hydroxy-tetrahydrodipicolinate reductase: dapB (GSVR_37550).
- (2S,4S)-4-Hydroxy-2,3,4,5-tetrahydrodipicolinate => 2,3,4,5-Tetrahydrodipicolinate. 2,3,4,5-Tetrahydrodipicolinate + NADP+ + H2O <=> (2S,4S)-4-Hydroxy-2,3,4,5-tetrahydrodipicolinate + NADPH + H+ (R04199, EC 1.17.1.8). Catalysed by 4-hydroxy-tetrahydrodipicolinate reductase: dapB.

Other genes on the map
- asd (GSVR_42060): (GenBank) aspartate-semialdehyde dehydrogenase [K00133; EC 1.2.1.11]
